Pathway: Nucleotide metabolism - Antarcticibacterium flavum
KEGG pathway afla01232
Organism: Antarcticibacterium flavum (Prokaryotes > Bacteria > Bacteroidota > Antarcticibacterium)
The steps and any description are KEGG's general ones. This genome's genes are matched to them by orthology.
Class: Pathway map

[Deoxyribonucleotide biosynthesis, ADP/GDP/CDP/UDP => dATP/dGTP/dCTP/dUTP (module M00053, complete in this genome)]
Step 1: ADP => dADP. dADP + Thioredoxin disulfide + H2O <=> Thioredoxin + ADP (R02017, EC 1.17.4.1). Catalysed by ribonucleoside-diphosphate reductase alpha chain: FHG64_00065, FHG64_05135, FHG64_18980; ribonucleoside-diphosphate reductase beta chain: FHG64_05130, FHG64_08480.
Step 2: dADP <=> dATP. ATP + dADP <=> ADP + dATP (R01137, EC 2.7.4.6). Catalysed by nucleoside-diphosphate kinase: FHG64_17075.
Step 3: New starting compound: GDP => dGDP. dGDP + Thioredoxin disulfide + H2O <=> GDP + Thioredoxin (R02019, EC 1.17.4.1). Catalysed by ribonucleoside-diphosphate reductase alpha chain: FHG64_00065, FHG64_05135, FHG64_18980; ribonucleoside-diphosphate reductase beta chain: FHG64_05130, FHG64_08480.
Step 4: dGDP <=> dGTP. ATP + dGDP <=> ADP + dGTP (R01857, EC 2.7.4.6). Catalysed by nucleoside-diphosphate kinase: FHG64_17075.
Step 5: New starting compound: CDP => dCDP. dCDP + Thioredoxin disulfide + H2O <=> Thioredoxin + CDP (R02024, EC 1.17.4.1). Catalysed by ribonucleoside-diphosphate reductase alpha chain: FHG64_00065, FHG64_05135, FHG64_18980; ribonucleoside-diphosphate reductase beta chain: FHG64_05130, FHG64_08480.
Step 6: dCDP <=> dCTP. ATP + dCDP <=> ADP + dCTP (R02326, EC 2.7.4.6). Catalysed by nucleoside-diphosphate kinase: FHG64_17075.
Step 7: New starting compound: UDP <=> dUDP. dUDP + Thioredoxin disulfide + H2O <=> Thioredoxin + UDP (R02018, EC 1.17.4.1). Catalysed by ribonucleoside-diphosphate reductase alpha chain: FHG64_00065, FHG64_05135, FHG64_18980; ribonucleoside-diphosphate reductase beta chain: FHG64_05130, FHG64_08480.
Step 8: dUDP <=> dUTP. ATP + dUDP <=> ADP + dUTP (R02331, EC 2.7.4.6). Catalysed by nucleoside-diphosphate kinase: FHG64_17075.

[Guanine ribonucleotide biosynthesis, IMP => GDP,GTP (module M00050, complete in this genome)]
Step 1: IMP => Xanthosine 5'-phosphate. IMP + NAD+ + H2O <=> Xanthosine 5'-phosphate + NADH + H+ (R01130, EC 1.1.1.205). Catalysed by IMP dehydrogenase: guaB (FHG64_14080).
Step 2: Xanthosine 5'-phosphate => GMP. ATP + Xanthosine 5'-phosphate + Ammonia <=> AMP + Diphosphate + GMP (R01230, EC 6.3.5.2). Catalysed by GMP synthase (glutamine-hydrolysing): guaA (FHG64_16570). Alternatively: ATP + Xanthosine 5'-phosphate + L-Glutamine + H2O <=> AMP + Diphosphate + GMP + L-Glutamate (R01231, EC 6.3.5.2). Catalysed by GMP synthase (glutamine-hydrolysing): guaA.
Step 3: GMP <=> GDP. ATP + GMP <=> ADP + GDP (R00332, EC 2.7.4.8). Catalysed by guanylate kinase: FHG64_08995.
Step 4: GDP <=> GTP. ATP + GDP <=> ADP + GTP (R00330, EC 2.7.4.6). Catalysed by nucleoside-diphosphate kinase: FHG64_17075.

[Pyrimidine ribonucleotide biosynthesis, UMP => UDP/UTP,CDP/CTP (module M00052, complete in this genome)]
Step 1: UMP <=> UDP. ATP + UMP <=> ADP + UDP (R00158, EC 2.7.4.22). Catalysed by uridylate kinase: FHG64_11200.
Step 2: UDP <=> UTP. ATP + UDP <=> ADP + UTP (R00156, EC 2.7.4.6). Catalysed by nucleoside-diphosphate kinase: FHG64_17075.
Step 3: UTP => CTP. ATP + UTP + Ammonia <=> ADP + Orthophosphate + CTP (R00571, EC 6.3.4.2). Catalysed by CTP synthase: FHG64_16615. Alternatively: ATP + UTP + L-Glutamine + H2O <=> ADP + Orthophosphate + CTP + L-Glutamate (R00573, EC 6.3.4.2). Catalysed by CTP synthase: FHG64_16615.
Step 4: CTP <=> CDP. ATP + CDP <=> ADP + CTP (R00570, EC 2.7.4.6). Catalysed by nucleoside-diphosphate kinase: FHG64_17075.

[Adenine ribonucleotide biosynthesis, IMP => ADP,ATP (module M00049, complete in this genome)]
Step 1: IMP => N6-(1,2-Dicarboxyethyl)-AMP. GTP + IMP + L-Aspartate <=> GDP + Orthophosphate + N6-(1,2-Dicarboxyethyl)-AMP (R01135, EC 6.3.4.4). Catalysed by adenylosuccinate synthase: FHG64_17010.
Step 2: N6-(1,2-Dicarboxyethyl)-AMP => AMP. N6-(1,2-Dicarboxyethyl)-AMP <=> Fumarate + AMP (R01083, EC 4.3.2.2). Catalysed by adenylosuccinate lyase: purB (FHG64_18730).
Step 3: AMP <=> ADP. ATP + AMP <=> 2 ADP (R00127, EC 2.7.4.3). Catalysed by adenylate kinase: FHG64_07230.
Step 4: ADP <=> ATP. ATP + NDP <=> ADP + Nucleoside triphosphate (R00331, EC 2.7.4.6). Catalysed by nucleoside-diphosphate kinase: FHG64_17075.

[Pyrimidine deoxyribonucleotide biosynthesis, UDP => dTTP (module M00938, partly present)]
Step 1: UDP <=> dUDP. Reaction R02018 (FHG64_00065, FHG64_05135, FHG64_18980, FHG64_05130, FHG64_08480), as in step 7 of module M00053.
Step 2: dUDP <=> dUTP. Reaction R02331 (FHG64_17075), as in step 8 of module M00053.
Step 3: dUTP => dUMP. dUTP + H2O <=> dUMP + Diphosphate (R02100, EC 3.6.1.23). Catalysed by dUTP diphosphatase: FHG64_09305.
Step 4: dUMP => dTMP. dUMP + 5,10-Methylenetetrahydrofolate <=> Dihydrofolate + dTMP (R02101, EC 2.1.1.45). Catalysed by thymidylate synthase: FHG64_05840.
Step 5: dTMP => dTDP. Reaction R02094. No gene is listed for this step.
Step 6: dTDP <=> dTTP. ATP + dTDP <=> ADP + dTTP (R02093, EC 2.7.4.6). Catalysed by nucleoside-diphosphate kinase: FHG64_17075.

[Adenine ribonucleotide degradation, AMP => Urate (module M00958, partly present)]
Step 1: AMP => IMP. Reaction R00181. No gene is listed for this step.
Step 2: IMP => Inosine. IMP + H2O <=> Inosine + Orthophosphate (R01126, EC 3.1.3.5). Catalysed by 5'-nucleotidase: FHG64_14445; 5'-nucleotidase: FHG64_06015; 5'/3'-nucleotidase: surE (FHG64_07630), surE (FHG64_17345).
Step 3: From the substrate of step 1: AMP => Adenosine. AMP + H2O <=> Adenosine + Orthophosphate (R00183, EC 3.1.3.5). Catalysed by 5'-nucleotidase: FHG64_14445; 5'-nucleotidase: FHG64_06015; 5'/3'-nucleotidase: surE.
Step 4: Adenosine => Inosine. Reaction R01560. No gene is listed for this step.
Step 5: Inosine <=> Hypoxanthine. Inosine + Orthophosphate <=> Hypoxanthine + alpha-D-Ribose 1-phosphate (R01863, EC 2.4.2.1). Catalysed by purine-nucleoside phosphorylase: FHG64_07795; purine-nucleoside phosphorylase: deoD (FHG64_00620).
Step 6: Hypoxanthine => Xanthine. Hypoxanthine + NAD+ + H2O <=> Xanthine + NADH + H+ (R01768, EC 1.17.1.4). Catalysed by xanthine dehydrogenase YagR molybdenum-binding subunit: FHG64_05210; xanthine dehydrogenase YagS FAD-binding subunit: FHG64_05205; xanthine dehydrogenase YagT iron-sulfur-binding subunit: FHG64_05200.
Step 7: Xanthine => Urate. Xanthine + NAD+ + H2O <=> Urate + NADH + H+ (R02103, EC 1.17.1.4). Catalysed by xanthine dehydrogenase YagR molybdenum-binding subunit: FHG64_05210; xanthine dehydrogenase YagS FAD-binding subunit: FHG64_05205; xanthine dehydrogenase YagT iron-sulfur-binding subunit: FHG64_05200.

[Guanine ribonucleotide degradation, GMP => Urate (module M00959, partly present)]
Step 1: GMP => Guanosine. GMP + H2O <=> Guanosine + Orthophosphate (R01227, EC 3.1.3.5). Catalysed by 5'-nucleotidase: FHG64_14445; 5'-nucleotidase: FHG64_06015; 5'/3'-nucleotidase: surE.
Step 2: Guanosine <=> Guanine. Guanosine + Orthophosphate <=> Guanine + alpha-D-Ribose 1-phosphate (R02147, EC 2.4.2.1). Catalysed by purine-nucleoside phosphorylase: FHG64_07795; purine-nucleoside phosphorylase: deoD.
Step 3: Guanine => Xanthine. Reaction R01676. No gene is listed for this step.
Step 4: Xanthine => Urate. Reaction R02103 (FHG64_05210, FHG64_05205, FHG64_05200), as in step 7 of module M00958.

[Further reactions]
Adenine <=> AMP. AMP + Diphosphate <=> Adenine + 5-Phospho-alpha-D-ribose 1-diphosphate (R00190, EC 2.4.2.7). Catalysed by adenine phosphoribosyltransferase: FHG64_05030.
Hypoxanthine => IMP. IMP + Diphosphate <=> Hypoxanthine + 5-Phospho-alpha-D-ribose 1-diphosphate (R01132, EC 2.4.2.8). Catalysed by hypoxanthine phosphoribosyltransferase: FHG64_07235.
dGTP => Deoxyguanosine. dGTP + H2O <=> Deoxyguanosine + Triphosphate (R01856, EC 3.1.5.1). Catalysed by dGTPase: dgt (FHG64_08485).
dGMP => Deoxyguanosine. dGMP + H2O <=> Deoxyguanosine + Orthophosphate (R01968, EC 3.1.3.5). Catalysed by 5'-nucleotidase: FHG64_14445; 5'-nucleotidase: FHG64_06015; 5'/3'-nucleotidase: surE.
Deoxyguanosine <=> Guanine. Deoxyguanosine + Orthophosphate <=> Guanine + 2-Deoxy-D-ribose 1-phosphate (R01969, EC 2.4.2.1). Catalysed by purine-nucleoside phosphorylase: FHG64_07795; purine-nucleoside phosphorylase: deoD.
Guanine => GMP. GMP + Diphosphate <=> Guanine + 5-Phospho-alpha-D-ribose 1-diphosphate (R01229, EC 2.4.2.8). Catalysed by hypoxanthine phosphoribosyltransferase: FHG64_07235.
dGMP <=> dGDP. ATP + dGMP <=> ADP + dGDP (R02090, EC 2.7.4.8). Catalysed by guanylate kinase: FHG64_08995.
Uracil => UMP. UMP + Diphosphate <=> Uracil + 5-Phospho-alpha-D-ribose 1-diphosphate (R00966, EC 2.4.2.9). Catalysed by uracil phosphoribosyltransferase: FHG64_01525; pyrimidine operon attenuation protein / uracil phosphoribosyltransferase: pyrR (FHG64_02130), FHG64_14185.
UMP => Uridine. UMP + H2O <=> Uridine + Orthophosphate (R00963, EC 3.1.3.5). Catalysed by 5'-nucleotidase: FHG64_14445; 5'-nucleotidase: FHG64_06015; 5'/3'-nucleotidase: surE.
Uridine => UMP. ATP + Uridine <=> ADP + UMP (R00964, EC 2.7.1.48). Catalysed by uridine kinase: FHG64_17180.
Uridine => UMP. GTP + Uridine <=> GDP + UMP (R00968, EC 2.7.1.48). Catalysed by uridine kinase: FHG64_17180.
Uridine <=> Uracil. Uridine + Orthophosphate <=> Uracil + alpha-D-Ribose 1-phosphate (R01876, EC 2.4.2.3). Catalysed by uridine phosphorylase: FHG64_01195.
CMP => Cytidine. CMP + H2O <=> Cytidine + Orthophosphate (R00511, EC 3.1.3.5). Catalysed by 5'-nucleotidase: FHG64_14445; 5'-nucleotidase: FHG64_06015; 5'/3'-nucleotidase: surE.
Cytidine => CMP. ATP + Cytidine <=> ADP + CMP (R00513, EC 2.7.1.48). Catalysed by uridine kinase: FHG64_17180.
CMP <=> CDP. ATP + CMP <=> ADP + CDP (R00512, EC 2.7.4.25). Catalysed by CMP/dCMP kinase: FHG64_02140.
Cytidine => CMP. GTP + Cytidine <=> GDP + CMP (R00517, EC 2.7.1.48). Catalysed by uridine kinase: FHG64_17180.
Cytidine => Uridine. Cytidine + H2O <=> Uridine + Ammonia (R01878, EC 3.5.4.5). Catalysed by cytidine deaminase: cdd (FHG64_07340).
dCMP => dUMP. dCMP + H2O <=> dUMP + Ammonia (R01663, EC 3.5.4.12). Catalysed by dCMP deaminase: FHG64_08425.
dUMP => Deoxyuridine. dUMP + H2O <=> Deoxyuridine + Orthophosphate (R02102, EC 3.1.3.5). Catalysed by 5'-nucleotidase: FHG64_14445; 5'-nucleotidase: FHG64_06015; 5'/3'-nucleotidase: surE.
Deoxyuridine => dUMP. ATP + Deoxyuridine <=> ADP + dUMP (R02099, EC 2.7.1.21). Catalysed by thymidine kinase: FHG64_09925.
dCMP => Deoxycytidine. dCMP + H2O <=> Deoxycytidine + Orthophosphate (R01664, EC 3.1.3.5). Catalysed by 5'-nucleotidase: FHG64_14445; 5'-nucleotidase: FHG64_06015; 5'/3'-nucleotidase: surE.
Deoxycytidine => dCMP. ATP + Deoxycytidine <=> ADP + dCMP (R01666, EC 2.7.1.74). Catalysed by deoxyadenosine/deoxycytidine kinase: FHG64_05760.
dCMP <=> dCDP. ATP + dCMP <=> ADP + dCDP (R01665, EC 2.7.4.25). Catalysed by CMP/dCMP kinase: FHG64_02140.
Deoxycytidine => Deoxyuridine. Deoxycytidine + H2O <=> Deoxyuridine + Ammonia (R02485, EC 3.5.4.5). Catalysed by cytidine deaminase: cdd.
dTMP => Thymidine. dTMP + H2O <=> Thymidine + Orthophosphate (R01569, EC 3.1.3.5). Catalysed by 5'-nucleotidase: FHG64_14445; 5'-nucleotidase: FHG64_06015; 5'/3'-nucleotidase: surE.
Thymidine => dTMP. ATP + Thymidine <=> ADP + dTMP (R01567, EC 2.7.1.21). Catalysed by thymidine kinase: FHG64_09925.
dTTP => dTMP. dTTP + H2O <=> dTMP + Diphosphate (R11323, EC 3.6.1.-). Catalysed by nucleoside triphosphate pyrophosphatase: maf (FHG64_01980).
Adenosine <=> Adenine. Adenosine + Orthophosphate <=> Adenine + alpha-D-Ribose 1-phosphate (R01561, EC 2.4.2.1). Catalysed by purine-nucleoside phosphorylase: FHG64_07795; purine-nucleoside phosphorylase: deoD.
Xanthine => Xanthosine 5'-phosphate. Xanthosine 5'-phosphate + Diphosphate <=> Xanthine + 5-Phospho-alpha-D-ribose 1-diphosphate (R02142, EC 2.4.2.8). Catalysed by hypoxanthine phosphoribosyltransferase: FHG64_07235.
Xanthosine 5'-phosphate => Xanthosine. Xanthosine 5'-phosphate + H2O <=> Xanthosine + Orthophosphate (R02719, EC 3.1.3.5). Catalysed by 5'-nucleotidase: FHG64_14445; 5'-nucleotidase: FHG64_06015; 5'/3'-nucleotidase: surE.
Xanthosine <=> Xanthine. Xanthosine + Orthophosphate <=> Xanthine + alpha-D-Ribose 1-phosphate (R02297, EC 2.4.2.1). Catalysed by purine-nucleoside phosphorylase: FHG64_07795; purine-nucleoside phosphorylase: deoD.
UTP => UMP. UTP + H2O <=> UMP + Diphosphate (R00662, EC 3.6.1.-). Catalysed by nucleoside triphosphate pyrophosphatase: maf.
CTP => CMP. CTP + H2O <=> CMP + Diphosphate (R00515, EC 3.6.1.-). Catalysed by nucleoside triphosphate pyrophosphatase: maf.
XTP => Xanthosine 5'-phosphate. XTP + H2O <=> Xanthosine 5'-phosphate + Diphosphate (R02720, EC 3.6.1.66). Catalysed by XTP/dITP diphosphohydrolase: FHG64_02370.
dIDP <=> dITP. ATP + dIDP <=> ADP + dITP (R03530, EC 2.7.4.6). Catalysed by nucleoside-diphosphate kinase: FHG64_17075.
dITP => 2'-Deoxyinosine 5'-phosphate. dITP + H2O <=> 2'-Deoxyinosine 5'-phosphate + Diphosphate (R03531, EC 3.6.1.66). Catalysed by XTP/dITP diphosphohydrolase: FHG64_02370.
2'-Deoxyinosine 5'-phosphate => Deoxyinosine. 2'-Deoxyinosine 5'-phosphate + H2O <=> Deoxyinosine + Orthophosphate (R12958, EC 3.1.3.5). Catalysed by 5'-nucleotidase: FHG64_14445; 5'-nucleotidase: FHG64_06015; 5'/3'-nucleotidase: surE.
Deoxyinosine <=> Hypoxanthine. Deoxyinosine + Orthophosphate <=> Hypoxanthine + 2-Deoxy-D-ribose 1-phosphate (R02748, EC 2.4.2.1). Catalysed by purine-nucleoside phosphorylase: FHG64_07795; purine-nucleoside phosphorylase: deoD.
IDP <=> ITP. ATP + IDP <=> ADP + ITP (R00722, EC 2.7.4.6). Catalysed by nucleoside-diphosphate kinase: FHG64_17075.
dAMP <=> dADP. ATP + dAMP <=> ADP + dADP (R01547, EC 2.7.4.3). Catalysed by adenylate kinase: FHG64_07230.
dAMP => Deoxyadenosine. dAMP + H2O <=> Deoxyadenosine + Orthophosphate (R02088, EC 3.1.3.5). Catalysed by 5'-nucleotidase: FHG64_14445; 5'-nucleotidase: FHG64_06015; 5'/3'-nucleotidase: surE.
Deoxyadenosine => dAMP. ATP + Deoxyadenosine <=> ADP + dAMP (R02089, EC 2.7.1.76). Catalysed by deoxyadenosine/deoxycytidine kinase: FHG64_05760.
Deoxyadenosine <=> Adenine. Deoxyadenosine + Orthophosphate <=> Adenine + 2-Deoxy-D-ribose 1-phosphate (R02557, EC 2.4.2.1). Catalysed by purine-nucleoside phosphorylase: FHG64_07795; purine-nucleoside phosphorylase: deoD.

[Modules complete in this genome]
Adenine ribonucleotide biosynthesis, IMP => ADP,ATP (M00049)
Guanine ribonucleotide biosynthesis, IMP => GDP,GTP (M00050)
Pyrimidine ribonucleotide biosynthesis, UMP => UDP/UTP,CDP/CTP (M00052)
Deoxyribonucleotide biosynthesis, ADP/GDP/CDP/UDP => dATP/dGTP/dCTP/dUTP (M00053)
